Pathway: beta-Lactam resistance - Sphingobium sp. EP60837
KEGG pathway sphb01501
Organism: Sphingobium sp. EP60837 (Prokaryotes > Bacteria > Alphaproteobacteria > Sphingobium)
Genes are placed on KEGG's reference pathway by orthology. The organism may not use every step.
Class: Human Diseases > Drug resistance: antimicrobial

Interactions and regulation (reference wiring, genes placed by orthology):
- Key: -> activation, -| inhibition, => induced expression, =| repressed expression, --- binding, -+- dissociation, ..> indirect effect, -/- lost interaction, ... state change.
- penP/EP837_01023 [penP]/EP837_01929 [penP] -| beta-Lactam antibiotics
- beta-Lactam antibiotics -| mrcA/EP837_01440 [mrcA]/EP837_01884 [mrcA]; EP837_00080 [mrdA]; EP837_02174 [ftsI]; the complex of EP837_00709 [acrB] group (EP837_00709 [acrB], EP837_01306 [acrB], EP837_03475 [acrB], EP837_03661 [acrB]) + EP837_00710 [acrA] group (EP837_00710 [acrA], EP837_01305 [acrA], EP837_03476 [acrA], EP837_03660 [acrA]) + EP837_00810 [tolC]/EP837_00987 [oprM]/EP837_03474 [oprM]
- beta-Lactam antibiotics -> EP837_00264 [ampG] (indirect effect)
- EP837_00264 [ampG] -> nagZ (indirect effect)

Genes:
- EP837_00264: Putative transporter AmpG [K08218]
- nagZ (EP837_02160): Beta-N-acetylhexosaminidase [K01207; EC 3.2.1.52]
- penP (EP837_00294): Beta-lactamase [K17836; EC 3.5.2.6]
- EP837_01023: Beta-lactamase [K17836; EC 3.5.2.6]
- EP837_01929: Beta-lactamase [K17836; EC 3.5.2.6]
- EP837_00710: uncharacterized protein [K03585]
- EP837_01305: Membrane fusion protein MtrC [K03585]
- EP837_03476: Antibiotic efflux pump periplasmic linker protein ArpA [K03585]
- EP837_03660: Multidrug resistance protein MdtA [K03585]
- EP837_00709: Efflux pump membrane transporter BepE [K18138]
- EP837_01306: Multidrug resistance protein MdtB [K18138]
- EP837_03475: Antibiotic efflux pump membrane transporter ArpB [K18138]
- EP837_03661: Multidrug export protein [K18138]
- EP837_00987: Fusaric acid resistance protein FusA [K18139]
- EP837_03474: Outer membrane protein OprJ [K18139]
- EP837_00810: Outer membrane efflux protein BepC [K12340]
- mrcA (EP837_00512): Penicillin-binding protein 1A [K05366; EC 2.4.99.28, 3.4.16.4]
- EP837_01440: Penicillin-binding protein 1A [K05366; EC 2.4.99.28, 3.4.16.4]
- EP837_01884: Penicillin-binding protein 1A [K05366; EC 2.4.99.28, 3.4.16.4]
- EP837_00080: Penicillin-binding protein [K05515; EC 3.4.16.4]
- EP837_02174: Peptidoglycan synthase FtsI [K03587; EC 3.4.16.4]
